One subsystem of SRR9206222.asm1 (Gibbons-Lab/2021_microbiome_course_data), a genome-scale metabolic model of an organism or community that the file does not name: 3 reactions and 2 genes.
The model file names no subsystems; reactions are grouped by the subsystem or pathway that their identifiers have in BiGG, VMH, KEGG or MetaCyc, so a group may be only a fragment of its pathway.

reaction | equation | compartment | EC | gene rule | PMID
Amidase | Acetamide + H2O -> Acetate + Ammonium | cytosol | 3.5.1.4 | k141_68_145 | -
Choline dehydrogenase | Choline + Nicotinamide adenine dinucleotide -> Betaine aldehyde + H+ + Nicotinamide adenine dinucleotide - reduced | cytosol | 1.1.1.1 | k141_83_168 | -
NH4OH dissociation | H+ + Ammonium hydroxide <-> H2O + Ammonium | cytosol | - | - | -

Subsystem: Other Amino Acid Metabolism